One subsystem of Path2Models BMID000000141374, a genome-scale metabolic model of Bacillus weihenstephanensis (strain KBAB4): 29 reactions and 27 genes.
The model assigns no subsystems; reactions are grouped by the KEGG pathway of their KEGG reaction, so a group may be only a fragment of its pathway. Arrows are two-way because the pipeline did not curate directions.

1. 5,10-methylenetetrahydrofolate,NADPH:dUMP C-methyltransferase, EC 2.1.1.148
   H(+) + (6R)-5,10-methylenetetrahydrofolate + dUMP + NADPH ⇌ dTMP + NADP(+) + (6S)-5,6,7,8-tetrahydrofolate  (intracellular)
   Genes: BcerKBAB4_3449 or MetaCyc_GHRU_3564_MONOMER

2. 5,10-Methylenetetrahydrofolate:dUMP C-methyltransferase, EC 2.1.1.45
   (6R)-5,10-methylenetetrahydrofolate + dUMP ⇌ dTMP + dihydrofolate(2-)  (intracellular)
   Genes: BcerKBAB4_2061 or MetaCyc_GHRU_2177_MONOMER

3. 5,6,7,8-tetrahydrofolate:NAD+ oxidoreductase, EC 1.5.1.3
   H(+) + NADH(2-) + dihydrofolate(2-) ⇌ (6S)-5,6,7,8-tetrahydrofolate + NAD(+)  (intracellular)
   Genes: BcerKBAB4_2062

4. dihydrofolate:NAD+ oxidoreductase, EC 1.5.1.3
   H(+) + NADH(2-) + folate ⇌ dihydrofolate(2-) + NAD(+)  (intracellular)
   Genes: BcerKBAB4_2062

5. 5,6,7,8-tetrahydrofolate:NADP+ oxidoreductase, EC 1.5.1.3
   H(+) + dihydrofolate(2-) + NADPH ⇌ NADP(+) + (6S)-5,6,7,8-tetrahydrofolate  (intracellular)
   Genes: BcerKBAB4_2062 or MetaCyc_GHRU_2178_MONOMER

6. dihydrofolate:NADP+ oxidoreductase, EC 1.5.1.3
   H(+) + NADPH + folate ⇌ dihydrofolate(2-) + NADP(+)  (intracellular)
   Genes: BcerKBAB4_2062

7. 5,10-methylenetetrahydrofolate:NADP+ oxidoreductase, EC 1.5.1.5
   (6R)-5,10-methylenetetrahydrofolate + NADP(+) ⇌ (6R)-5,10-methenyltetrahydrofolate + NADPH  (intracellular)
   Genes: BcerKBAB4_4033 or MetaCyc_GHRU_4148_MONOMER

8. R04326, EC 2.1.2.2
   H2O + N(1)-(5-phospho-D-ribosyl)glycinamide(1-) + (6R)-5,10-methenyltetrahydrofolate ⇌ 2 H(+) + N(2)-formyl-N(1)-(5-phospho-D-ribosyl)glycinamide(2-) + (6S)-5,6,7,8-tetrahydrofolate  (intracellular)
   Genes: BcerKBAB4_0278

9. 10-Formyltetrahydrofolate:5'-phosphoribosylglycinamide formyltransferase, EC 2.1.2.2
   H(+) + N(2)-formyl-N(1)-(5-phospho-D-ribosyl)glycinamide(2-) + (6S)-5,6,7,8-tetrahydrofolate ⇌ 10-formyltetrahydrofolate(2-) + N(1)-(5-phospho-D-ribosyl)glycinamide(1-)  (intracellular)
   Genes: BcerKBAB4_0278 or BcerKBAB4_0279 or BcerKBAB4_1952 or MetaCyc_GHRU_351_MONOMER

10. 10-Formyltetrahydrofolate:5'-phosphoribosyl-5-amino-4-imidazolecarboxamide formyltransferase, EC 2.1.2.3
   10-formyltetrahydrofolate(2-) + 5-amino-1-(5-phospho-D-ribosyl)imidazole-4-carboxamide(2-) ⇌ 5-formamido-1-(5-phospho-D-ribosyl)imidazole-4-carboxamide(2-) + (6S)-5,6,7,8-tetrahydrofolate  (intracellular)
   Genes: BcerKBAB4_0279 or BcerKBAB4_0278 or BcerKBAB4_1952 or MetaCyc_GHRU_352_MONOMER

11. 5,10-Methylenetetrahydrofolate:glycine hydroxymethyltransferase, EC 2.1.2.1
   (6R)-5,10-methylenetetrahydrofolate + H2O + glycine ⇌ L-serine + (6S)-5,6,7,8-tetrahydrofolate  (intracellular)
   Genes: BcerKBAB4_5114 or BcerKBAB4_4082 or MetaCyc_GHRU_5258_MONOMER

12. S-aminomethyldihydrolipoylprotein:(6S)-tetrahydrofolate aminomethyltransferase (ammonia-forming), EC 2.1.2.10
   NH4(+) + dihydrolipoylprotein + (6R)-5,10-methylenetetrahydrofolate ⇌ (6S)-5,6,7,8-tetrahydrofolate + S(8)-aminomethyldihydrolipoylprotein  (intracellular)
   Genes: BcerKBAB4_4082 or BcerKBAB4_5114

13. 5-Methyltetrahydrofolate:L-homocysteine S-methyltransferase, EC 2.1.1.13, 2.1.1.14
   L-methionine zwitterion + (6S)-5,6,7,8-tetrahydrofolate ⇌ homocysteine zwitterion + 5-methyltetrahydrofolate(2-)  (intracellular)
   Genes: BcerKBAB4_4108 or BcerKBAB4_3831 or BcerKBAB4_4109 or BcerKBAB4_5466 or MetaCyc_GHRU_4223_MONOMER

14. Trimethylsulfonium:tetrahydrofolate N-methyltransferase, EC 2.1.1.19
   H(+) + 5-methyltetrahydrofolate(2-) + dimethyl sulfide ⇌ trimethylsulfonium + (6S)-5,6,7,8-tetrahydrofolate  (intracellular)

15. 10-Formyltetrahydrofolate:L-methionyl-tRNA N-formyltransferase, EC 2.1.2.9
   (6S)-5,6,7,8-tetrahydrofolate + N-formylmethionyl-tRNA(fMet) ⇌ 10-formyltetrahydrofolate(2-) + Met-tRNA(Met)  (intracellular)
   Genes: BcerKBAB4_3689

16. 5,10-Methenyltetrahydrofolate 5-hydrolase (decyclizing), EC 3.5.4.9, 6.3.4.3
   H2O + (6R)-5,10-methenyltetrahydrofolate ⇌ H(+) + 10-formyltetrahydrofolate(2-)  (intracellular)
   Genes: BcerKBAB4_4033 or MetaCyc_GHRU_4148_MONOMER

17. Formate:tetrahydrofolate ligase (ADP-forming), EC 3.5.4.9, 6.3.4.3
   ATP + formate + (6S)-5,6,7,8-tetrahydrofolate ⇌ 10-formyltetrahydrofolate(2-) + ADP + phosphate  (intracellular)
   Genes: BcerKBAB4_1952 or BcerKBAB4_0278 or BcerKBAB4_0279 or MetaCyc_GHRU_2068_MONOMER

18. 10-Formyltetrahydrofolate amidohydrolase, EC 3.5.1.10
   H2O + 10-formyltetrahydrofolate(2-) ⇌ H(+) + formate + (6S)-5,6,7,8-tetrahydrofolate  (intracellular)

19. 5,6,7,8-tetrahydrofolate:NAD+ oxidoreductase, EC 1.5.1.3
   2 H(+) + 2 NADH(2-) + folate ⇌ (6S)-5,6,7,8-tetrahydrofolate + 2 NAD(+)  (intracellular)
   Genes: BcerKBAB4_2062

20. 5,10-methylenetetrahydrofolate:NAD+ oxidoreductase, EC 1.5.1.15, 1.5.1.5
   (6R)-5,10-methylenetetrahydrofolate + NAD(+) ⇌ NADH(2-) + (6R)-5,10-methenyltetrahydrofolate  (intracellular)
   Genes: BcerKBAB4_4033 or MetaCyc_GHRU_4148_MONOMER

21. 5-Formyltetrahydrofolate cyclo-ligase (ADP-forming), EC 6.3.3.2
   H(+) + ATP + 5-Formyltetrahydrofolate ⇌ H(+) + (6R)-5,10-methenyltetrahydrofolate + ADP + phosphate  (intracellular)
   Genes: BcerKBAB4_4118

22. S-Aminomethyldihydrolipoylprotein:(6S)-tetrahydrofolate aminomethyltransferase (ammonia-forming), EC 2.1.2.10
   H2O + (6R)-5,10-methenyltetrahydrofolate ⇌ H(+) + 5-Formyltetrahydrofolate  (intracellular)
   Genes: BcerKBAB4_4082

23. 5-Formiminotetrahydrofolate ammonia-lyase (cyclizing), EC 4.3.1.4
   2 H(+) + 5-formimidoyltetrahydrofolate(2-) ⇌ NH4(+) + (6R)-5,10-methenyltetrahydrofolate  (intracellular)

24. 5-methyltetrahydrofolate:NAD+ oxidoreductase, EC 1.5.1.20
   H(+) + NADH(2-) + (6R)-5,10-methylenetetrahydrofolate ⇌ 5-methyltetrahydrofolate(2-) + NAD(+)  (intracellular)
   Genes: MetaCyc_GHRU_4224_MONOMER

25. 5-methyltetrahydrofolate:ferredoxin oxidoreductase, EC 1.5.7.1
   2 H(+) + 2 reduced ferredoxin + (6R)-5,10-methylenetetrahydrofolate ⇌ 2 oxidized ferredoxin + 5-methyltetrahydrofolate(2-)  (intracellular)
   Genes: MetaCyc_GHRU_4224_MONOMER

26. 5,6,7,8-tetrahydrofolate:NADP+ oxidoreductase, EC 1.5.1.3
   2 H(+) + 2 NADPH + folate ⇌ 2 NADP(+) + (6S)-5,6,7,8-tetrahydrofolate  (intracellular)
   Genes: BcerKBAB4_2062

27. 5-Formiminotetrahydrofolate:L-glutamate N-formiminotransferase, EC 2.1.2.5, 4.3.1.4
   L-glutamate + 5-formimidoyltetrahydrofolate(2-) ⇌ N-formimidoyl-L-glutamate(1-) + (6S)-5,6,7,8-tetrahydrofolate  (intracellular)
   Genes: BcerKBAB4_3336

28. 5,10-Methylenetetrahydrofolate:D-alanine 2-hydroxymethyltransferase, EC 2.1.2.7
   D-alanine zwitterion + (6R)-5,10-methylenetetrahydrofolate + H2O ⇌ 2-methylserine zwitterion + (6S)-5,6,7,8-tetrahydrofolate  (intracellular)
   Genes: BcerKBAB4_4082 or BcerKBAB4_5114

29. 5-Formiminotetrahydrofolate:glycine N-formiminotransferase, EC 2.1.2.4
   glycine + 5-formimidoyltetrahydrofolate(2-) ⇌ N-formimidoylglycine zwitterion + (6S)-5,6,7,8-tetrahydrofolate  (intracellular)
   Genes: MetaCyc_GHRU_4883_MONOMER

Genes: BcerKBAB4_0278, BcerKBAB4_0279, BcerKBAB4_1952, MetaCyc_GHRU_351_MONOMER, MetaCyc_GHRU_352_MONOMER, BcerKBAB4_3449, MetaCyc_GHRU_3564_MONOMER, BcerKBAB4_2061, MetaCyc_GHRU_2177_MONOMER, BcerKBAB4_5114, BcerKBAB4_4082, MetaCyc_GHRU_5258_MONOMER, BcerKBAB4_4108, BcerKBAB4_3831, BcerKBAB4_4109, BcerKBAB4_5466, MetaCyc_GHRU_4223_MONOMER, BcerKBAB4_2062, MetaCyc_GHRU_2178_MONOMER, BcerKBAB4_4033, MetaCyc_GHRU_4148_MONOMER, BcerKBAB4_4118, BcerKBAB4_3689, MetaCyc_GHRU_2068_MONOMER, BcerKBAB4_3336, MetaCyc_GHRU_4224_MONOMER, MetaCyc_GHRU_4883_MONOMER

Subsystem: One carbon pool by folate